Pathway: alpha-Linolenic acid metabolism - Lysinibacillus sp. PLM2
KEGG pathway lyp00592
Organism: Lysinibacillus sp. PLM2 (Prokaryotes > Bacteria > Bacilli > Lysinibacillus)
Genes are placed on KEGG's reference pathway by orthology. The organism may not use every step.
Class: Metabolism > Lipid metabolism

Reactions
* 3-Oxo-OPC8-CoA => OPC6-CoA. OPC6-CoA + Acetyl-CoA <=> CoA + 3-Oxo-OPC8-CoA (R07891, EC 2.3.1.16). Catalysed by acetyl-CoA acyltransferase: MTP04_28940.
* 3-Oxo-OPC6-CoA => OPC4-CoA. OPC4-CoA + Acetyl-CoA <=> CoA + 3-Oxo-OPC6-CoA (R07895, EC 2.3.1.16). Catalysed by acetyl-CoA acyltransferase: MTP04_28940.
* 3-Oxo-OPC4-CoA => (+)-7-Isojasmonic acid CoA. (+)-7-Isojasmonic acid CoA + Acetyl-CoA <=> CoA + 3-Oxo-OPC4-CoA (R07899, EC 2.3.1.16). Catalysed by acetyl-CoA acyltransferase: MTP04_28940.
